Path2Models BMID000000140881: Amino sugar and nucleotide sugar metabolism
Organism: Ilyobacter polytropus (strain DSM 2926 / CuHBu1)
30 reactions and 53 genes.
The model assigns no subsystems; reactions are grouped by the KEGG pathway of their KEGG reaction, so a group may be only a fragment of its pathway. Arrows are two-way because the pipeline did not curate directions.

- H(+) + GDP-4-dehydro-6-deoxy-alpha-D-mannose(2-) + NADPH ⇌ GDP-beta-L-fucose(2-) + NADP(+) in the intracellular. GDP-L-fucose:NADP+ 4-oxidoreductase (3,5-epimerizing) (EC 1.1.1.271), encoded by Ilyop_0801 or Ilyop_2687. KEGG R05692.
- H(+) + UDP-N-acetyl-3-O-(1-carboxylatovinyl)-alpha-D-glucosamine + NADPH ⇌ NADP(+) + UDP-N-acetyl-alpha-D-muramate in the intracellular. UDP-N-acetylmuramate:NADP+ oxidoreductase (EC 1.1.1.158), encoded by Ilyop_1853 or MetaCyc_GJ9I_1894_MONOMER. KEGG R03192.
- H(+) + NADH(2-) + UDP-N-acetyl-3-O-(1-carboxylatovinyl)-alpha-D-glucosamine ⇌ UDP-N-acetyl-alpha-D-muramate + NAD(+) in the intracellular. UDP-N-acetylmuramate:NADP+ oxidoreductase (EC 1.1.1.158), encoded by Ilyop_1853. KEGG R03191.
- H2O + UDP-D-glucose(2-) + 2 NAD(+) ⇌ 3 H(+) + 2 NADH(2-) + UDP-alpha-D-glucuronate(3-) in the intracellular. UDP-glucose:NAD+ 6-oxidoreductase (EC 1.1.1.22), encoded by Ilyop_0397 or Ilyop_2242 or MetaCyc_GJ9I_2331_MONOMER or MetaCyc_GJ9I_414_MONOMER. KEGG R00286.
- H2O + GDP-4-dehydro-6-deoxy-alpha-D-mannose(2-) ⇌ GDP-alpha-D-mannose in the intracellular. GDP-mannose 4,6-hydro-lyase (GDP-4-dehydro-6-deoxy-D-mannose-forming) (EC 4.2.1.47), encoded by Ilyop_0802 or Ilyop_2689 or MetaCyc_GJ9I_2779_MONOMER or MetaCyc_GJ9I_822_MONOMER. KEGG R00888.
- H(+) + GTP + alpha-D-mannose 1-phosphate(2-) ⇌ diphosphate(3-) + GDP-alpha-D-mannose in the intracellular. GTP:alpha-D-mannose-1-phosphate guanylyltransferase (EC 2.7.7.13), encoded by Ilyop_0412 or MetaCyc_GJ9I_429_MONOMER. KEGG R00885.
- H(+) + GDP-alpha-D-mannose + phosphate ⇌ H(+) + GDP(2-) + alpha-D-mannose 1-phosphate(2-) in the intracellular. GDP:D-mannose-1-phosphate guanylyltransferase (EC 2.7.7.22), encoded by Ilyop_0412. KEGG R00883.
- alpha-D-mannose 1-phosphate(2-) ⇌ D-mannopyranose 6-phosphate(2-) in the intracellular. D-mannose 6-phosphate 1,6-phosphomutase (EC 5.4.2.8), encoded by MetaCyc_GJ9I_272_MONOMER. KEGG R01818.
- beta-D-fructofuranose 6-phosphate(2-) ⇌ D-mannopyranose 6-phosphate(2-) in the intracellular. D-mannose-6-phosphate aldose-ketose-isomerase (EC 5.3.1.8), encoded by Ilyop_0412 or Ilyop_0749 or MetaCyc_GJ9I_2976_MONOMER or MetaCyc_GJ9I_767_MONOMER. KEGG R00772, R01819.
- H(+) + diphosphate(3-) + UDP-D-glucose(2-) ⇌ H(+) + UTP (3-) + alpha-D-glucose 1-phosphate(2-) in the intracellular. UTP:alpha-D-glucose-1-phosphate uridylyltransferase (EC 2.7.7.9), encoded by Ilyop_0656 or MetaCyc_GJ9I_674_MONOMER. KEGG R00289.
- alpha-D-glucose 6-phosphate(2-) ⇌ alpha-D-glucose 1-phosphate(2-) in the intracellular. alpha-D-Glucose 1-phosphate 1,6-phosphomutase (EC 5.4.2.10, 5.4.2.2, 5.4.2.5, 5.4.2.6, 5.4.2.8), encoded by Ilyop_0255 or MetaCyc_GJ9I_272_MONOMER. KEGG R00959.
- H(+) + diphosphate(3-) + CDP-D-glucose(2-) ⇌ H(+) + CTP(3-) + alpha-D-glucose 1-phosphate(2-) in the intracellular. CTP:alpha-D-glucose-1-phosphate cytidylyltransferase (EC 2.7.7.33), encoded by Ilyop_0806 or MetaCyc_GJ9I_826_MONOMER. KEGG R00956.
- H(+) + ATP + alpha-D-glucose 1-phosphate(2-) ⇌ diphosphate(3-) + ADP-D-glucose in the intracellular. ATP:alpha-D-glucose-1-phosphate adenylyltransferase (EC 2.7.7.27), encoded by Ilyop_0696 or Ilyop_0697 or MetaCyc_GJ9I_714_MONOMER or MetaCyc_GJ9I_715_MONOMER. KEGG R00948.
- H(+) + diphosphate(3-) + UDP-N-acetyl-alpha-D-glucosamine(2-) ⇌ H(+) + UTP (3-) + N-acetyl-alpha-D-glucosamine 1-phosphate(2-) in the intracellular. UTP:N-acetyl-alpha-D-glucosamine-1-phosphate uridylyltransferase (EC 2.7.7.23), encoded by Ilyop_1533 or MetaCyc_GJ9I_1562_MONOMER. KEGG R00416.
- H(+) + CoA + N-acetyl-alpha-D-glucosamine 1-phosphate(2-) ⇌ acetyl-CoA(4-) + alpha-D-glucosamine 1-phosphate(1-) in the intracellular. Acetyl-CoA:D-glucosamine-1-phosphate N-acetyltransferase (EC 2.3.1.157), encoded by Ilyop_1533 or MetaCyc_GJ9I_1562_MONOMER. KEGG R05332.
- alpha-D-glucosamine 1-phosphate(1-) ⇌ 2-ammonio-2-deoxy-D-glucopyranose 6-phosphate(1-) in the intracellular. D-Glucosamine 1-phosphate 1,6-phosphomutase (EC 5.4.2.10, 5.4.2.2), encoded by Ilyop_0198 or MetaCyc_GJ9I_215_MONOMER. KEGG R02060.
- L-glutamine zwitterion + beta-D-fructofuranose 6-phosphate(2-) ⇌ 2-ammonio-2-deoxy-D-glucopyranose 6-phosphate(1-) + L-glutamate in the intracellular. L-glutamine:D-fructose-6-phosphate isomerase (deaminating) (EC 2.6.1.16), encoded by Ilyop_1255 or Ilyop_0331 or Ilyop_1288 or MetaCyc_GJ9I_1281_MONOMER. KEGG R00768.
- H2O + 2-ammonio-2-deoxy-D-glucopyranose 6-phosphate(1-) ⇌ NH4(+) + beta-D-fructofuranose 6-phosphate(2-) in the intracellular. D-glucosamine-6-phosphate aminohydrolase (ketol isomerizing) (EC 3.5.99.6), encoded by Ilyop_1288 or Ilyop_0331 or Ilyop_1255 or MetaCyc_GJ9I_1314_MONOMER. KEGG R00765.
- beta-D-fructofuranose 6-phosphate(2-) ⇌ alpha-D-glucose 6-phosphate(2-) in the intracellular. alpha-D-Glucose 6-phosphate ketol-isomerase (EC 5.3.1.9), encoded by Ilyop_1895 or MetaCyc_GJ9I_1962_MONOMER. KEGG R02740.
- 2 H(+) + alpha-D-glucose 6-phosphate(2-) + Protein histidine ⇌ D-glucopyranose + Protein N(pi)-phospho-L-histidine in the intracellular. Protein-N(pai)-phosphohistidine:sugar N(pai)-phosphotransferase (EC 2.7.1.69), encoded by Ilyop_0475 or Ilyop_1133 or Ilyop_1135 or Ilyop_2271. KEGG R02738.
- 2 H(+) + N-acetyl-beta-muramate 6-phosphate + Protein histidine ⇌ N-acetylmuramate + Protein N(pi)-phospho-L-histidine in the intracellular. Protein-N(pai)-phosphohistidine:sugar N(pai)-phosphotransferase (EC 2.7.1.69), encoded by Ilyop_1133 or Ilyop_1135 or Ilyop_2271. KEGG R08559.
- 2 H(+) + 2-ammonio-2-deoxy-D-glucopyranose 6-phosphate(1-) + Protein histidine ⇌ 2-ammonio-2-deoxy-D-glucopyranose + Protein N(pi)-phospho-L-histidine in the intracellular. Protein-N(pai)-phosphohistidine:sugar N(pai)-phosphotransferase (EC 2.7.1.69), encoded by Ilyop_1132. KEGG R02631.
- H(+) + alpha-D-glucose 6-phosphate(2-) + ADP ⇌ ATP + alpha-D-glucose in the intracellular. ATP:alpha-D-glucose 6-phosphotransferase (EC 2.7.1.1, 2.7.1.2), encoded by Ilyop_1545. KEGG R01786.
- an oligophosphate + alpha-D-glucose ⇌ an oligophosphate + alpha-D-glucose 6-phosphate(2-) in the intracellular. Polyphosphate:D-glucose 6-phosphotransferase (EC 2.7.1.63), encoded by Ilyop_1545. KEGG R02189.
- H(+) + ADP + beta-D-fructofuranose 6-phosphate(2-) ⇌ beta-D-fructofuranose + ATP in the intracellular. ATP:D-fructose 6-phosphotransferase (EC 2.7.1.1, 2.7.1.4), encoded by Ilyop_2274. KEGG R00760, R00867.
- H2O + N-acetyl-D-glucosamine 6-phosphate ⇌ acetate + 2-ammonio-2-deoxy-D-glucopyranose 6-phosphate(1-) in the intracellular. N-Acetyl-D-glucosamine-6-phosphate amidohydrolase (EC 3.5.1.25), no gene assigned. KEGG R02059.
- alpha-D-galactose 1-phosphate(2-) + UDP-D-glucose(2-) ⇌ alpha-D-glucose 1-phosphate(2-) + UDP-alpha-D-galactose in the intracellular. UDP-glucose:alpha-D-galactose-1-phosphate uridylyltransferase (EC 2.7.7.12), no gene assigned. KEGG R00955.
- UDP-D-glucose(2-) ⇌ UDP-alpha-D-galactose in the intracellular. UDP-glucose 4-epimerase (EC 5.1.3.2), encoded by Ilyop_1681 or Ilyop_2779 or MetaCyc_GJ9I_2882_MONOMER or MetaCyc_GJ9I_1712_MONOMER. KEGG R00291.
- UDP-N-acetyl-alpha-D-glucosamine(2-) + phosphoenolpyruvate ⇌ UDP-N-acetyl-3-O-(1-carboxylatovinyl)-alpha-D-glucosamine + phosphate in the intracellular. Phosphoenolpyruvate:UDP-N-acetyl-D-glucosamine 1-carboxyvinyl-transferase (EC 2.5.1.7), encoded by Ilyop_0166 or MetaCyc_GJ9I_173_MONOMER. KEGG R00660.
- CDP-4-dehydro-6-deoxy-D-glucose(2-) + H2O ⇌ CDP-D-glucose(2-) in the intracellular. CDPglucose 4,6-hydro-lyase (EC 4.2.1.45), encoded by Ilyop_0807 or MetaCyc_GJ9I_827_MONOMER. KEGG R02426.

Genes: Ilyop_0475, Ilyop_1133, Ilyop_1135, Ilyop_2271, Ilyop_1895, MetaCyc_GJ9I_1962_MONOMER, Ilyop_0255, MetaCyc_GJ9I_272_MONOMER, Ilyop_1545, Ilyop_0656, MetaCyc_GJ9I_674_MONOMER, Ilyop_0397, Ilyop_2242, MetaCyc_GJ9I_2331_MONOMER, MetaCyc_GJ9I_414_MONOMER, Ilyop_2274, Ilyop_0412, Ilyop_0749, MetaCyc_GJ9I_2976_MONOMER, MetaCyc_GJ9I_767_MONOMER, Ilyop_0801, Ilyop_2687, Ilyop_0802, Ilyop_2689, MetaCyc_GJ9I_2779_MONOMER, MetaCyc_GJ9I_822_MONOMER, MetaCyc_GJ9I_429_MONOMER, Ilyop_1681, Ilyop_2779, MetaCyc_GJ9I_2882_MONOMER, MetaCyc_GJ9I_1712_MONOMER, Ilyop_1255, Ilyop_0331, Ilyop_1288, MetaCyc_GJ9I_1281_MONOMER, Ilyop_0806, MetaCyc_GJ9I_826_MONOMER, Ilyop_0696, Ilyop_0697, MetaCyc_GJ9I_714_MONOMER, MetaCyc_GJ9I_715_MONOMER, Ilyop_1533, MetaCyc_GJ9I_1562_MONOMER, MetaCyc_GJ9I_1314_MONOMER, Ilyop_0198, MetaCyc_GJ9I_215_MONOMER, Ilyop_0166, MetaCyc_GJ9I_173_MONOMER, Ilyop_1853, MetaCyc_GJ9I_1894_MONOMER, Ilyop_1132, Ilyop_0807, MetaCyc_GJ9I_827_MONOMER